AGORA2 Staphylococcus aureus M1359: Galactose metabolism
Organism: Staphylococcus aureus M1359
9 reactions and 6 genes.

reaction | equation | compartment | EC | gene rule | PMID
6PGALSZ: 6-phospho-beta-galactosidase | H2O + Lactose 6-phosphate ⇌ 6-Phospho-D-galactose + D-glucose | cytosol | 3.2.1.85 | - | -
6PGALSZ2i: 6-phospho-beta-galactosidase | H2O + Lactose 6-phosphate ⇌ 6-Phospho-D-galactose + beta D-glucose | cytosol | 3.2.1.85 | U7W_RS05640 | -
GAL6PI: galactose-6-phosphate isomerase | 6-Phospho-D-galactose ⇌ D-Tagatose 6-phosphate | cytosol | 5.3.1.26 | - | -
GLTPD: Galactitol-1-phosphate dehydrogenase | Galactitol 1-phosphate + NAD+ ⇌ H+ + NADH + D-Tagatose 6-phosphate | cytosol | 1.1.1.251 | U7W_RS09355 | -
GALK: Galactokinase | ATP + D-Galactose → ADP + D-galactopyranose 1-phosphate + H+ | cytosol | 2.7.1.6 | - | -
UGLT: UDPglucose-Hexose-1-Phosphate Uridylyltransferase | D-galactopyranose 1-phosphate + UDPglucose ⇌ D-Glucose 1-phosphate + UDP-D-galactose(2-) | cytosol | 2.7.7.12 | - | -
GALU: UTP-Glucose-1-Phosphate Uridylyltransferase | D-Glucose 1-phosphate + H+ + UTP ⇌ Diphosphate + UDPglucose | cytosol | 2.7.7.9 | U7W_RS07130 | -
UDPG4E: UDPglucose 4-Epimerase | UDPglucose ⇌ UDP-D-galactose(2-) | cytosol | 5.1.3.2 | U7W_RS08760 or U7W_RS08935 | -
TGBPA: Tagatose-bisphosphate aldolase | D-Tagatose 1,6-biphosphate ⇌ Dihydroxyacetone phosphate + Glyceraldehyde 3-phosphate | cytosol | 4.1.2.40 | U7W_RS05655 | -